A KEGG organism pathway
Organism: Mycobacterium paraintracellulare (Prokaryotes > Bacteria > Actinomycetota > Mycobacterium) (part 4 of 9)
The steps and any description are KEGG's general ones. This genome's genes are matched to them by orthology.

## Reaction sequence 36
Step 3: Succinate semialdehyde <=> Succinate. Succinate semialdehyde + NAD+ + H2O <=> Succinate + NADH + H+ (R00713, EC 1.2.1.16). Catalysed by succinate-semialdehyde dehydrogenase / glutarate-semialdehyde dehydrogenase: OCQ_27600, OCQ_49500. Alternatively: Succinate semialdehyde + NADP+ + H2O <=> Succinate + NADPH + H+ (R00714, EC 1.2.1.16, 1.2.1.79). Catalysed by succinate-semialdehyde dehydrogenase / glutarate-semialdehyde dehydrogenase: OCQ_27600, OCQ_49500.

## Reaction sequence 37
Step 1: IMP <=> N6-(1,2-Dicarboxyethyl)-AMP. GTP + IMP + L-Aspartate <=> GDP + Orthophosphate + N6-(1,2-Dicarboxyethyl)-AMP (R01135, EC 6.3.4.4). Catalysed by adenylosuccinate synthase: OCQ_47900.
Step 2: N6-(1,2-Dicarboxyethyl)-AMP <=> AMP. N6-(1,2-Dicarboxyethyl)-AMP <=> Fumarate + AMP (R01083, EC 4.3.2.2). Catalysed by adenylosuccinate lyase: OCQ_06310.
Step 3: AMP <=> ADP. ATP + AMP <=> 2 ADP (R00127, EC 2.7.4.3). Catalysed by adenylate kinase: OCQ_44350.
Step 4: ADP <=> ATP. ATP + NDP <=> ADP + Nucleoside triphosphate (R00331, EC 2.7.4.6). Catalysed by nucleoside-diphosphate kinase: OCQ_15500.

## Reaction sequence 38
Step 1: alpha-D-Glucose <=> alpha-D-Glucose 6-phosphate. Reaction R01786 (OCQ_45190), as in step 1 of reaction sequence 8. Alternatively: Reaction R02189 (OCQ_35460), as in step 1 of reaction sequence 8.
Step 2: alpha-D-Glucose 6-phosphate <=> D-Glucose 1-phosphate. D-Glucose 1-phosphate <=> alpha-D-Glucose 6-phosphate (R00959, EC 5.4.2.2). Catalysed by phosphoglucomutase: OCQ_39260.
Step 3: D-Glucose 1-phosphate <=> UDP-glucose. UTP + D-Glucose 1-phosphate <=> Diphosphate + UDP-glucose (R00289, EC 2.7.7.9). Catalysed by UTP--glucose-1-phosphate uridylyltransferase: OCQ_09850.

## Reaction sequence 39
Step 1: Glycine + Lipoylprotein <=> [Protein]-S8-aminomethyldihydrolipoyllysine + CO2 (R03425, EC 1.4.4.2). Catalysed by glycine cleavage system P protein (glycine dehydrogenase): OCQ_25720.
Step 2: [Protein]-S8-aminomethyldihydrolipoyllysine + Tetrahydrofolate <=> Dihydrolipoylprotein + 5,10-Methylenetetrahydrofolate + Ammonia (R04125, EC 2.1.2.10). Catalysed by glycine cleavage system T protein (aminomethyltransferase): OCQ_21400.
Step 3: Dihydrolipoylprotein <=> Lipoylprotein. Dihydrolipoylprotein + NAD+ <=> Lipoylprotein + NADH + H+ (R03815, EC 1.8.1.4). Catalysed by dihydrolipoyl dehydrogenase: OCQ_46880.
Step 4: From the substrate of step 2: Glycine + Tetrahydrofolate <=> Ammonia + 5,10-Methylenetetrahydrofolate. Glycine + Tetrahydrofolate + NAD+ <=> 5,10-Methylenetetrahydrofolate + Ammonia + CO2 + NADH + H+ (R01221, EC 1.4.1.27). Catalysed by glycine cleavage system P protein (glycine dehydrogenase): OCQ_25720; dihydrolipoyl dehydrogenase: OCQ_46880; glycine cleavage system T protein (aminomethyltransferase): OCQ_21400; glycine cleavage system H protein: OCQ_25770.

## Reaction sequence 40
Step 1: D-Galactose <=> alpha-D-Galactose (R10619, EC 5.1.3.3). Catalysed by aldose 1-epimerase: OCQ_48110.
Step 2: alpha-D-Galactose <=> alpha-D-Galactose 1-phosphate. ATP + alpha-D-Galactose <=> ADP + alpha-D-Galactose 1-phosphate (R01092, EC 2.7.1.6). Catalysed by galactokinase: OCQ_45600.
Step 3: alpha-D-Galactose 1-phosphate + UDP-glucose <=> UDP-alpha-D-galactose + D-Glucose 1-phosphate. UDP-glucose + alpha-D-Galactose 1-phosphate <=> D-Glucose 1-phosphate + UDP-alpha-D-galactose (R00955, EC 2.7.7.12). Catalysed by UDPglucose--hexose-1-phosphate uridylyltransferase: OCQ_45610.
Step 4: UDP-alpha-D-galactose <=> UDP-glucose. UDP-glucose <=> UDP-alpha-D-galactose (R00291, EC 5.1.3.2). Catalysed by UDP-glucose 4-epimerase: OCQ_04510, OCQ_37120, OCQ_46490.

## Reaction sequence 41
Step 1: 3-Methyl-2-oxobutanoic acid + Acetyl-CoA <=> alpha-Isopropylmalate. alpha-Isopropylmalate + CoA <=> Acetyl-CoA + 3-Methyl-2-oxobutanoic acid + H2O (R01213, EC 2.3.3.13). Catalysed by 2-isopropylmalate synthase: OCQ_03470.
Step 2: alpha-Isopropylmalate => (2R,3S)-3-Isopropylmalate. alpha-Isopropylmalate <=> 2-Isopropylmaleate + H2O (R03968, EC 4.2.1.33). Catalysed by 3-isopropylmalate/(R)-2-methylmalate dehydratase large subunit: OCQ_37780; 3-isopropylmalate/(R)-2-methylmalate dehydratase small subunit: OCQ_37770. Then: (2R,3S)-3-Isopropylmalate <=> 2-Isopropylmaleate + H2O (R04001, EC 4.2.1.33). Catalysed by 3-isopropylmalate/(R)-2-methylmalate dehydratase large subunit: OCQ_37780; 3-isopropylmalate/(R)-2-methylmalate dehydratase small subunit: OCQ_37770.
Step 3: (2R,3S)-3-Isopropylmalate <=> 4-Methyl-2-oxopentanoate. (2R,3S)-3-Isopropylmalate + NAD+ <=> (2S)-2-Isopropyl-3-oxosuccinate + NADH + H+ (R04426, EC 1.1.1.85). Catalysed by 3-isopropylmalate dehydrogenase: OCQ_37850. Then: 4-Methyl-2-oxopentanoate + CO2 <=> (2S)-2-Isopropyl-3-oxosuccinate (R01652). Non-enzymatic.

## Reaction sequence 42
Step 1: D-Glucose 1-phosphate <=> dTDP-glucose. dTTP + D-Glucose 1-phosphate <=> Diphosphate + dTDP-glucose (R02328, EC 2.7.7.24). Catalysed by glucose-1-phosphate thymidylyltransferase: OCQ_48270.
Step 2: dTDP-glucose <=> dTDP-4-oxo-6-deoxy-D-glucose. dTDP-glucose <=> dTDP-4-oxo-6-deoxy-D-glucose + H2O (R06513, EC 4.2.1.46). Catalysed by dTDP-glucose 4,6-dehydratase: OCQ_44090, OCQ_47530.
Step 3: dTDP-4-oxo-6-deoxy-D-glucose <=> dTDP-4-dehydro-beta-L-rhamnose (R06514, EC 5.1.3.13). Catalysed by dTDP-4-dehydrorhamnose 3,5-epimerase: OCQ_10300, OCQ_31680, OCQ_44100.
Step 4: dTDP-4-dehydro-beta-L-rhamnose <=> dTDP-L-rhamnose. dTDP-L-rhamnose + NADP+ <=> dTDP-4-dehydro-beta-L-rhamnose + NADPH + H+ (R02777, EC 1.1.1.133). Catalysed by dTDP-4-dehydrorhamnose reductase: OCQ_42160.

## Reaction sequence 43 (genes listed for only part of it)
Step 1: D-Glucose 1-phosphate <=> UDP-glucose. Reaction R00289 (OCQ_09850), as in step 3 of reaction sequence 38.
Step 2: UDP-glucose <=> Amylose. UDP-glucose + Amylose <=> UDP + Amylose (R00292, EC 2.4.1.11). Catalysed by glycogen synthase: OCQ_38210.
Step 3: From the substrate of step 1: D-Glucose 1-phosphate <=> ADP-glucose. ATP + D-Glucose 1-phosphate <=> Diphosphate + ADP-glucose (R00948, EC 2.7.7.27). Catalysed by glucose-1-phosphate adenylyltransferase: OCQ_12650.
Step 4: ADP-glucose <=> Amylose. Reaction R02421. No gene is listed for this step.
Step 5: Amylose <=> Starch (R02110, EC 2.4.1.18). Catalysed by 1,4-alpha-glucan branching enzyme: OCQ_13770; 1,4-alpha-glucan branching enzyme: OCQ_38200.

## Reaction sequence 44
Step 1: Octanoyl-[acp] <=> [Lipoyl-carrier protein E2]-N6-octanoyl-L-lysine. Octanoyl-[acp] + Lipoyl-carrier protein E2 <=> [Lipoyl-carrier protein E2]-N6-octanoyl-L-lysine + Acyl-carrier protein (R12427, EC 2.3.1.181). Catalysed by lipoyl(octanoyl) transferase: OCQ_21320.
Step 2: [Lipoyl-carrier protein E2]-N6-octanoyl-L-lysine <=> Enzyme N6-(dihydrolipoyl)lysine. [Lipoyl-carrier protein E2]-N6-octanoyl-L-lysine + [Fe-S] cluster scaffold protein carrying a [4Fe-4S]2+ cluster + 2 S-Adenosyl-L-methionine + 2 Reduced [2Fe-2S] ferredoxin + 8 H+ <=> Enzyme N6-(dihydrolipoyl)lysine + [Fe-S] cluster scaffold protein + 2 Hydrogen sulfide + 4 Fe2+ + 2 L-Methionine + 2 5'-Deoxyadenosine + 2 Oxidized [2Fe-2S] ferredoxin (R12423, EC 2.8.1.8). Catalysed by lipoyl synthase: OCQ_21310.
Step 3: From the substrate of step 1: Octanoyl-[acp] <=> [Glycine cleavage system H]-N6-octanoyl-L-lysine. Octanoyl-[acp] + Glycine cleavage system H <=> [Glycine cleavage system H]-N6-octanoyl-L-lysine + Acyl-carrier protein (R12428, EC 2.3.1.181). Catalysed by lipoyl(octanoyl) transferase: OCQ_21320.
Step 4: [Glycine cleavage system H]-N6-octanoyl-L-lysine <=> Dihydrolipoylprotein. [Glycine cleavage system H]-N6-octanoyl-L-lysine + [Fe-S] cluster scaffold protein carrying a [4Fe-4S]2+ cluster + 2 S-Adenosyl-L-methionine + 2 Reduced [2Fe-2S] ferredoxin + 8 H+ <=> Dihydrolipoylprotein + [Fe-S] cluster scaffold protein + 2 Hydrogen sulfide + 4 Fe2+ + 2 L-Methionine + 2 5'-Deoxyadenosine + 2 Oxidized [2Fe-2S] ferredoxin (R12424, EC 2.8.1.8). Catalysed by lipoyl synthase: OCQ_21310.

## Reaction sequence 45
Step 1: 3-Phospho-D-glycerate <=> 3-Phosphonooxypyruvate. 3-Phospho-D-glycerate + NAD+ <=> 3-Phosphonooxypyruvate + NADH + H+ (R01513, EC 1.1.1.95). Catalysed by D-3-phosphoglycerate dehydrogenase / 2-oxoglutarate reductase: OCQ_18030, OCQ_37860, OCQ_44400.
Step 2: 3-Phosphonooxypyruvate <=> O-Phospho-L-serine. O-Phospho-L-serine + 2-Oxoglutarate <=> 3-Phosphonooxypyruvate + L-Glutamate (R04173, EC 2.6.1.52). Catalysed by phosphoserine aminotransferase: OCQ_08960.
Step 3: O-Phospho-L-serine <=> L-Serine. O-Phospho-L-serine + H2O <=> L-Serine + Orthophosphate (R00582, EC 3.1.3.3). Catalysed by phosphoserine phosphatase: OCQ_38550.

## Reaction sequence 46
Step 1: Dimethylallyl diphosphate + Isopentenyl diphosphate <=> Geranyl diphosphate. Dimethylallyl diphosphate + Isopentenyl diphosphate <=> Diphosphate + Geranyl diphosphate (R01658, EC 2.5.1.1). Catalysed by geranylgeranyl diphosphate synthase, type I: OCQ_21780, OCQ_38270.
Step 2: Geranyl diphosphate + Isopentenyl diphosphate <=> trans,trans-Farnesyl diphosphate. Geranyl diphosphate + Isopentenyl diphosphate <=> Diphosphate + trans,trans-Farnesyl diphosphate (R02003, EC 2.5.1.10). Catalysed by geranylgeranyl diphosphate synthase, type I: OCQ_21780, OCQ_38270.
Step 3: trans,trans-Farnesyl diphosphate + Isopentenyl diphosphate <=> Geranylgeranyl diphosphate. trans,trans-Farnesyl diphosphate + Isopentenyl diphosphate <=> Diphosphate + Geranylgeranyl diphosphate (R02061, EC 2.5.1.29). Catalysed by geranylgeranyl diphosphate synthase, type I: OCQ_21780, OCQ_38270.

## Reaction sequence 47
Step 1: L-Glutamate <=> L-Glutamyl 5-phosphate. ATP + L-Glutamate <=> ADP + L-Glutamyl 5-phosphate (R00239, EC 2.7.2.11). Catalysed by glutamate 5-kinase: OCQ_15550.
Step 2: L-Glutamyl 5-phosphate <=> L-Glutamate 5-semialdehyde. L-Glutamate 5-semialdehyde + Orthophosphate + NADP+ <=> L-Glutamyl 5-phosphate + NADPH + H+ (R03313, EC 1.2.1.41). Catalysed by glutamate-5-semialdehyde dehydrogenase: OCQ_15650.
Step 3: L-Glutamate 5-semialdehyde <=> (S)-1-Pyrroline-5-carboxylate. L-Glutamate 5-semialdehyde <=> (S)-1-Pyrroline-5-carboxylate + H2O (R03314). Non-enzymatic.
Step 4: (S)-1-Pyrroline-5-carboxylate <=> L-Proline. L-Proline + NADP+ <=> (S)-1-Pyrroline-5-carboxylate + NADPH + H+ (R01251, EC 1.5.1.2). Catalysed by pyrroline-5-carboxylate reductase: OCQ_46510.

## Reaction sequence 48
Step 1: Propanoyl-CoA <=> (S)-Methylmalonyl-CoA. ATP + Propanoyl-CoA + HCO3- <=> ADP + Orthophosphate + (S)-Methylmalonyl-CoA (R01859, EC 6.4.1.3). Catalysed by acetyl-CoA/propionyl-CoA/long-chain acyl-CoA carboxylase, biotin carboxylase, biotin carboxyl carrier protein: OCQ_42490; acetyl-CoA/propionyl-CoA carboxylase carboxyl transferase subunit: OCQ_20870; propionyl-CoA/long-chain acyl-CoA carboxylase carboxyl transferase subunit: OCQ_42440; acyl-CoA carboxylase epsilon subunit: OCQ_42450.
Step 2: (S)-Methylmalonyl-CoA <=> (R)-Methylmalonyl-CoA. (R)-Methylmalonyl-CoA <=> (S)-Methylmalonyl-CoA (R02765, EC 5.1.99.1). Catalysed by methylmalonyl-CoA/ethylmalonyl-CoA epimerase: OCQ_13740.
Step 3: (R)-Methylmalonyl-CoA <=> Succinyl-CoA (R00833, EC 5.4.99.2). Catalysed by methylmalonyl-CoA mutase: OCQ_31920, OCQ_31930; methylmalonyl-CoA mutase, N-terminal domain: OCQ_07230; methylmalonyl-CoA mutase, C-terminal domain: OCQ_07240.

## Reaction sequence 49
Step 1: Nitrate <=> Nitrite. Nitrite + Acceptor + H2O <=> Nitrate + Reduced acceptor (R00798, EC 1.7.99.-). Catalysed by nitrate reductase / nitrite oxidoreductase, alpha subunit: OCQ_12160; nitrate reductase / nitrite oxidoreductase, beta subunit: OCQ_12170; nitrate reductase gamma subunit: OCQ_12190. Alternatively: Nitrate + Hydroquinone <=> Nitrite + Quinone + H2O (R09497, EC 1.7.5.1). Catalysed by nitrate reductase / nitrite oxidoreductase, alpha subunit: OCQ_12160; nitrate reductase / nitrite oxidoreductase, beta subunit: OCQ_12170; nitrate reductase gamma subunit: OCQ_12190.
Step 2: Nitrite <=> Ammonia. Ammonia + 3 NAD+ + 2 H2O <=> Nitrite + 3 NADH + 3 H+ (R00787, EC 1.7.1.15). Catalysed by nitrite reductase (NADH) large subunit: OCQ_49150; nitrite reductase (NADH) small subunit: OCQ_49140.

## Reaction sequence 50
Step 1: Pyruvate + Thiamin diphosphate => 2-(alpha-Hydroxyethyl)thiamine diphosphate. Pyruvate + Thiamin diphosphate <=> 2-(alpha-Hydroxyethyl)thiamine diphosphate + CO2 (R00014, EC 1.2.4.1, 2.2.1.6). Catalysed by pyruvate dehydrogenase E1 component: OCQ_20940; acetolactate synthase I/II/III large subunit: OCQ_05720, OCQ_37460, OCQ_37910, OCQ_44260, OCQ_49490, OCQ_51310; acetolactate synthase I/III small subunit: OCQ_37900.
Step 2: 2-(alpha-Hydroxyethyl)thiamine diphosphate + Enzyme N6-(lipoyl)lysine <=> [Dihydrolipoyllysine-residue acetyltransferase] S-acetyldihydrolipoyllysine + Thiamin diphosphate (R03270, EC 1.2.4.1). Catalysed by pyruvate dehydrogenase E1 component: OCQ_20940.
Step 3: [Dihydrolipoyllysine-residue acetyltransferase] S-acetyldihydrolipoyllysine => Acetyl-CoA + Enzyme N6-(dihydrolipoyl)lysine. Acetyl-CoA + Enzyme N6-(dihydrolipoyl)lysine <=> CoA + [Dihydrolipoyllysine-residue acetyltransferase] S-acetyldihydrolipoyllysine (R02569, EC 2.3.1.12). Catalysed by pyruvate dehydrogenase E2 component (dihydrolipoyllysine-residue acetyltransferase): OCQ_21340.
* Alternative to steps 1-3: Pyruvate <=> Acetyl-CoA. Pyruvate + CoA + NAD+ <=> Acetyl-CoA + CO2 + NADH + H+ (R00209, EC 1.2.1.104). Catalysed by pyruvate dehydrogenase E1 component: OCQ_20940; dihydrolipoyl dehydrogenase: OCQ_46880; pyruvate dehydrogenase E2 component (dihydrolipoyllysine-residue acetyltransferase): OCQ_21340. Alternatively: 2 Reduced ferredoxin + Acetyl-CoA + CO2 + 2 H+ <=> 2 Oxidized ferredoxin + Pyruvate + CoA (R01196, EC 1.2.7.11). Catalysed by 2-oxoglutarate/2-oxoacid ferredoxin oxidoreductase subunit alpha: OCQ_15420; 2-oxoglutarate/2-oxoacid ferredoxin oxidoreductase subunit beta: OCQ_15430.
Step 4: Enzyme N6-(dihydrolipoyl)lysine <=> Enzyme N6-(lipoyl)lysine. Reaction R07618 (OCQ_46880), as in step 6 of reaction sequence 4.

## Reaction sequence 51
Step 1: Phosphatidate <=> CDP-diacylglycerol. CTP + Phosphatidate <=> Diphosphate + CDP-diacylglycerol (R01799, EC 2.7.7.41). Catalysed by phosphatidate cytidylyltransferase: OCQ_36810.
Step 2: CDP-diacylglycerol <=> Phosphatidylserine. CDP-diacylglycerol + L-Serine <=> CMP + Phosphatidylserine (R01800, EC 2.7.8.8). Catalysed by CDP-diacylglycerol---serine O-phosphatidyltransferase: OCQ_47200.
Step 3: Phosphatidylserine <=> Phosphatidylethanolamine. Phosphatidylserine <=> Phosphatidylethanolamine + CO2 (R02055, EC 4.1.1.65). Catalysed by phosphatidylserine decarboxylase: OCQ_36960, OCQ_47190.

## Reaction sequence 52
Step 1: Carbamoyl phosphate + L-Ornithine <=> L-Citrulline. Carbamoyl phosphate + L-Ornithine <=> Orthophosphate + L-Citrulline (R01398, EC 2.1.3.3). Catalysed by ornithine carbamoyltransferase: OCQ_30170.
Step 2: L-Citrulline + L-Aspartate <=> N-(L-Arginino)succinate. ATP + L-Citrulline + L-Aspartate <=> AMP + Diphosphate + N-(L-Arginino)succinate (R01954, EC 6.3.4.5). Catalysed by argininosuccinate synthase: OCQ_30150.
Step 3: N-(L-Arginino)succinate <=> L-Arginine + Fumarate. N-(L-Arginino)succinate <=> Fumarate + L-Arginine (R01086, EC 4.3.2.1). Catalysed by argininosuccinate lyase: OCQ_30140.

## Reaction sequence 53
Step 1: D-Fructose 6-phosphate <=> D-Mannose 6-phosphate. D-Mannose 6-phosphate <=> D-Fructose 6-phosphate (R00772, EC 5.3.1.8). Catalysed by mannose-6-phosphate isomerase: OCQ_42040.
Step 2: D-Mannose 6-phosphate <=> D-Mannose 1-phosphate (R01818, EC 5.4.2.8). Catalysed by phosphomannomutase: OCQ_42060, OCQ_42790.
Step 3: D-Mannose 1-phosphate <=> GDP-mannose. GTP + D-Mannose 1-phosphate <=> Diphosphate + GDP-mannose (R00885, EC 2.7.7.13). Catalysed by mannose-1-phosphate guanylyltransferase: OCQ_42140.

## Reaction sequence 54
Step 1: L-Serine + L-Homocysteine <=> L-Cystathionine. L-Serine + L-Homocysteine <=> L-Cystathionine + H2O (R01290, EC 4.2.1.22). Catalysed by cystathionine beta-synthase: OCQ_11090.
Step 2: L-Cystathionine <=> L-Cysteine. L-Cystathionine + H2O <=> L-Cysteine + Ammonia + 2-Oxobutanoate (R01001, EC 4.4.1.1). Catalysed by cystathionine gamma-lyase: OCQ_38070.

## Reaction sequence 55
Step 1: Acetyl-CoA <=> Acetyl phosphate. Acetyl-CoA + Orthophosphate <=> CoA + Acetyl phosphate (R00230, EC 2.3.1.8). Catalysed by phosphate acetyltransferase: OCQ_47720.
Step 2: Acetyl phosphate <=> Acetate. ATP + Acetate <=> ADP + Acetyl phosphate (R00315, EC 2.7.2.1). Catalysed by acetate kinase: OCQ_47710.

## Reaction sequence 56
Step 1: L-Proline <=> (S)-1-Pyrroline-5-carboxylate. L-Proline + Quinone <=> (S)-1-Pyrroline-5-carboxylate + Hydroquinone (R01253, EC 1.5.5.2). Catalysed by proline dehydrogenase: OCQ_12420.
Step 2: (S)-1-Pyrroline-5-carboxylate <=> L-Glutamate 5-semialdehyde. L-Glutamate 5-semialdehyde <=> (S)-1-Pyrroline-5-carboxylate + H2O (R03314). Non-enzymatic.
Step 3: L-Glutamate 5-semialdehyde <=> L-Glutamate. L-Glutamate 5-semialdehyde + NADP+ + H2O <=> L-Glutamate + NADPH + H+ (R13148, EC 1.2.1.88). Catalysed by 1-pyrroline-5-carboxylate dehydrogenase: OCQ_12410.

## Reaction sequence 57
Step 1: GDP-mannose <=> GDP-4-dehydro-6-deoxy-D-mannose. GDP-mannose <=> GDP-4-dehydro-6-deoxy-D-mannose + H2O (R00888, EC 4.2.1.47). Catalysed by GDPmannose 4,6-dehydratase: OCQ_31640, OCQ_31770.
Step 2: GDP-4-dehydro-6-deoxy-D-mannose <=> GDP-L-fucose. GDP-L-fucose + NADP+ <=> GDP-4-dehydro-6-deoxy-D-mannose + NADPH + H+ (R05692, EC 1.1.1.271). Catalysed by GDP-L-fucose synthase: OCQ_31630.

## Reaction sequence 58
Step 1: UDP-glucose <=> UDP-glucuronate. UDP-glucose + H2O + 2 NAD+ <=> UDP-glucuronate + 2 NADH + 2 H+ (R00286, EC 1.1.1.22). Catalysed by UDPglucose 6-dehydrogenase: OCQ_48330.
Step 2: UDP-glucuronate <=> UDP-D-galacturonate (R01385, EC 5.1.3.6). Catalysed by UDP-glucuronate 4-epimerase: OCQ_08020.

## Reaction sequence 59 (genes listed for only part of it)
Step 1: Acetyl-CoA <=> Pyruvate. Reaction R01196 (OCQ_15420, OCQ_15430), as in the alternative to steps 1-3 of reaction sequence 50.
Step 2: Pyruvate <=> Phosphoenolpyruvate. ATP + Pyruvate + H2O <=> AMP + Phosphoenolpyruvate + Orthophosphate (R00199, EC 2.7.9.2). Catalysed by pyruvate, water dikinase: OCQ_16790, OCQ_16850, OCQ_27810, OCQ_27880. Alternatively: ATP + Pyruvate + Orthophosphate <=> AMP + Phosphoenolpyruvate + Diphosphate (R00206, EC 2.7.9.1). Catalysed by pyruvate, orthophosphate dikinase: OCQ_11600, OCQ_16820.
Step 3: Phosphoenolpyruvate <=> Oxaloacetate. Orthophosphate + Oxaloacetate <=> H2O + Phosphoenolpyruvate + CO2 (R00345, EC 4.1.1.31). Catalysed by phosphoenolpyruvate carboxylase: OCQ_32980.
* Alternative to steps 2-3: Pyruvate <=> Oxaloacetate. ATP + Pyruvate + HCO3- <=> ADP + Orthophosphate + Oxaloacetate (R00344, EC 6.4.1.1). Catalysed by pyruvate carboxylase: OCQ_02980.
Step 4: Oxaloacetate <=> (S)-Malate. Reaction R00342 (OCQ_12870), as in step 10 of reaction sequence 4.
Step 5: (S)-Malate <=> Fumarate. Reaction R01082 (OCQ_11280), as in step 9 of reaction sequence 4.
Step 6: Fumarate <=> Succinate. Reaction R02164 (OCQ_42920, OCQ_49210, OCQ_18300, OCQ_42930, OCQ_49220, OCQ_42900, OCQ_42910), as in step 8 of reaction sequence 4.
Step 7: Succinate <=> Succinyl-CoA. Reaction R00405 (OCQ_09560, OCQ_09550), as in step 7 of reaction sequence 4.
Step 8: Succinyl-CoA <=> 2-Oxoglutarate. Reaction R01197 (OCQ_15420, OCQ_15430), as in the alternative to steps 4-5 of reaction sequence 4.
Step 9: 2-Oxoglutarate <=> Isocitrate. Reaction R00267 (OCQ_43060, OCQ_43070), as in step 3 of reaction sequence 4.
Step 10: Isocitrate <=> cis-Aconitate. Reaction R01900 (OCQ_18260, OCQ_32180), as in step 2 of reaction sequence 4.
Step 11: cis-Aconitate <=> Citrate. Reaction R01325 (OCQ_18260, OCQ_32180), as in step 2 of reaction sequence 4.
Step 12: Citrate <=> (3S)-Citryl-CoA. Reaction R01322. No gene is listed for this step.
Step 13: (3S)-Citryl-CoA <=> Oxaloacetate + Acetyl-CoA. Reaction R00354. No gene is listed for this step.

## Reaction sequence 60 (genes listed for only part of it)
Step 1: GTP <=> Formamidopyrimidine nucleoside triphosphate. GTP + H2O <=> Formamidopyrimidine nucleoside triphosphate (R00428, EC 3.5.4.16). Catalysed by GTP cyclohydrolase IA: OCQ_04730.
Step 2: Formamidopyrimidine nucleoside triphosphate <=> 2,5-Diaminopyrimidine nucleoside triphosphate. Formamidopyrimidine nucleoside triphosphate + H2O <=> 2,5-Diaminopyrimidine nucleoside triphosphate + Formate (R05046, EC 3.5.4.16). Catalysed by GTP cyclohydrolase IA: OCQ_04730.
Step 3: 2,5-Diaminopyrimidine nucleoside triphosphate <=> 2,5-Diamino-6-(5'-triphosphoryl-3',4'-trihydroxy-2'-oxopentyl)-amino-4-oxopyrimidine (R05048, EC 3.5.4.16). Catalysed by GTP cyclohydrolase IA: OCQ_04730.
Step 4: 2,5-Diamino-6-(5'-triphosphoryl-3',4'-trihydroxy-2'-oxopentyl)-amino-4-oxopyrimidine <=> 7,8-Dihydroneopterin 3'-triphosphate. 7,8-Dihydroneopterin 3'-triphosphate + H2O <=> 2,5-Diamino-6-(5'-triphosphoryl-3',4'-trihydroxy-2'-oxopentyl)-amino-4-oxopyrimidine (R04639, EC 3.5.4.16). Catalysed by GTP cyclohydrolase IA: OCQ_04730.
Step 5: 7,8-Dihydroneopterin 3'-triphosphate <=> Dihydroneopterin phosphate. Reaction R04638. No gene is listed for this step.
Step 6: Dihydroneopterin phosphate <=> 7,8-Dihydroneopterin. Reaction R04621. No gene is listed for this step.
Step 7: 7,8-Dihydroneopterin <=> 6-(Hydroxymethyl)-7,8-dihydropterin. 7,8-Dihydroneopterin <=> Glycolaldehyde + 6-(Hydroxymethyl)-7,8-dihydropterin (R03504, EC 4.1.2.25). Catalysed by 7,8-dihydroneopterin aldolase/epimerase/oxygenase: OCQ_04750.
Step 8: 6-(Hydroxymethyl)-7,8-dihydropterin <=> 6-Hydroxymethyl-7,8-dihydropterin diphosphate. ATP + 6-(Hydroxymethyl)-7,8-dihydropterin <=> AMP + 6-Hydroxymethyl-7,8-dihydropterin diphosphate (R03503, EC 2.7.6.3). Catalysed by 2-amino-4-hydroxy-6-hydroxymethyldihydropteridine diphosphokinase: OCQ_04760.
Step 9: From the product of step 7: 6-(Hydroxymethyl)-7,8-dihydropterin <=> Dihydropteroate. 6-(Hydroxymethyl)-7,8-dihydropterin + 4-Aminobenzoate <=> Dihydropteroate + H2O (R03066, EC 2.5.1.15). Catalysed by dihydropteroate synthase: OCQ_04740.
Step 10: From the product of step 8: 6-Hydroxymethyl-7,8-dihydropterin diphosphate <=> Dihydropteroate. 6-Hydroxymethyl-7,8-dihydropterin diphosphate + 4-Aminobenzoate <=> Diphosphate + Dihydropteroate (R03067, EC 2.5.1.15). Catalysed by dihydropteroate synthase: OCQ_04740.
Step 11: Dihydropteroate <=> Dihydrofolate. ATP + Dihydropteroate + L-Glutamate <=> ADP + Orthophosphate + Dihydrofolate (R02237, EC 6.3.2.12, 6.3.2.17). Catalysed by dihydrofolate synthase / folylpolyglutamate synthase: OCQ_15480.
Step 12: Dihydrofolate <=> Tetrahydrofolate. Tetrahydrofolate + NAD+ <=> Dihydrofolate + NADH + H+ (R00936, EC 1.5.1.3). Catalysed by dihydrofolate reductase: OCQ_35980. Alternatively: Tetrahydrofolate + NADP+ <=> Dihydrofolate + NADPH + H+ (R00939, EC 1.5.1.3). Catalysed by dihydrofolate reductase: OCQ_35980.

## Reaction sequence 61
Step 1: Uroporphyrinogen III <=> Precorrin 2. Reaction R03194 (OCQ_36510, OCQ_46380), as in step 6 of reaction sequence 17.
Step 2: Precorrin 2 <=> Precorrin 3A. S-Adenosyl-L-methionine + Precorrin 2 <=> S-Adenosyl-L-homocysteine + Precorrin 3A + H+ (R03948, EC 2.1.1.130). Catalysed by precorrin-2 C20-methyltransferase / precorrin-3B C17-methyltransferase: OCQ_22800.
Step 3: Precorrin 3A <=> Precorrin 3B. Precorrin 3A + Oxygen + NADH + H+ <=> Precorrin 3B + NAD+ + H2O (R05217, EC 1.14.13.83). Catalysed by precorrin-3B synthase: OCQ_22820.
Step 4: Precorrin 3B <=> Precorrin 4. S-Adenosyl-L-methionine + Precorrin 3B <=> S-Adenosyl-L-homocysteine + Precorrin 4 (R05180, EC 2.1.1.131). Catalysed by precorrin-2 C20-methyltransferase / precorrin-3B C17-methyltransferase: OCQ_22800.
Step 5: Precorrin 4 <=> Precorrin 5. S-Adenosyl-L-methionine + Precorrin 4 <=> S-Adenosyl-L-homocysteine + Precorrin 5 (R05181, EC 2.1.1.133). Catalysed by precorrin-4/cobalt-precorrin-4 C11-methyltransferase: OCQ_22760.
Step 6: Precorrin 5 <=> Precorrin 6X. Precorrin 6X + Acetate + S-Adenosyl-L-homocysteine <=> Precorrin 5 + S-Adenosyl-L-methionine + H2O (R05219, EC 2.1.1.152). Catalysed by precorrin-6A synthase: OCQ_09460.
Step 7: Precorrin 6X <=> Precorrin 6Y. Precorrin 6Y + NADP+ <=> Precorrin 6X + NADPH + H+ (R05150, EC 1.3.1.54). Catalysed by precorrin-6A/cobalt-precorrin-6A reductase: OCQ_22770.
Step 8: Precorrin 6Y <=> Precorrin 8X. 2 S-Adenosyl-L-methionine + Precorrin 6Y <=> 2 S-Adenosyl-L-homocysteine + Precorrin 8X + CO2 (R05149, EC 2.1.1.132). Catalysed by precorrin-6B C5,15-methyltransferase / cobalt-precorrin-6B C5,C15-methyltransferase: OCQ_22750.
Step 9: Precorrin 8X <=> Hydrogenobyrinate (R05177, EC 5.4.99.61). Catalysed by precorrin-8X/cobalt-precorrin-8 methylmutase: OCQ_22810.
Step 10: Hydrogenobyrinate <=> Hydrogenobyrinate a,c diamide. Hydrogenobyrinate + 2 L-Glutamine + 2 ATP + 2 H2O <=> Hydrogenobyrinate a,c diamide + 2 Orthophosphate + 2 L-Glutamate + 2 ADP (R05224, EC 6.3.5.9). Catalysed by cobyrinic acid a,c-diamide synthase: OCQ_36520.
Step 11: Hydrogenobyrinate a,c diamide <=> Cob(II)yrinate a,c diamide. Hydrogenobyrinate a,c diamide + Cobalt ion + ATP + H2O <=> Cob(II)yrinate a,c diamide + Orthophosphate + ADP + H+ (R05227, EC 6.6.1.2). Catalysed by cobaltochelatase CobN: OCQ_22880.

## Reaction sequence 62 (genes listed for only part of it)
Step 1: L-Glutamate <=> L-Glutamyl-tRNA(Glu). tRNA(Glu) + L-Glutamate + ATP <=> L-Glutamyl-tRNA(Glu) + Diphosphate + AMP (R05578, EC 6.1.1.17). Catalysed by glutamyl-tRNA synthetase: OCQ_37810.
Step 2: L-Glutamyl-tRNA(Glu) <=> (S)-4-Amino-5-oxopentanoate. Reaction R04109 (OCQ_46400), as in step 1 of reaction sequence 15.
Step 3: (S)-4-Amino-5-oxopentanoate <=> 5-Aminolevulinate. Reaction R02272 (OCQ_46190), as in step 2 of reaction sequence 15.
Step 4: 5-Aminolevulinate <=> Porphobilinogen. Reaction R00036 (OCQ_46370), as in step 3 of reaction sequence 15.
Step 5: Porphobilinogen <=> Hydroxymethylbilane. Reaction R00084 (OCQ_46390), as in step 4 of reaction sequence 15.
Step 6: Hydroxymethylbilane <=> Uroporphyrinogen III. Reaction R03165 (OCQ_49110, OCQ_46380), as in step 5 of reaction sequence 15.
Step 7: Uroporphyrinogen III <=> Coproporphyrinogen III. Reaction R03197 (OCQ_35260), as in step 6 of reaction sequence 15.
Step 8: Coproporphyrinogen III <=> Protoporphyrinogen IX. Reaction R03220 or R06895. No gene is listed for this step.
Step 9: Protoporphyrinogen IX <=> Protoporphyrin. Protoporphyrinogen IX + 3 Oxygen <=> Protoporphyrin + 3 Hydrogen peroxide (R03222, EC 1.3.3.4). Catalysed by protoporphyrinogen/coproporphyrinogen III oxidase: OCQ_35250.
Step 10: Protoporphyrin <=> Heme. Protoporphyrin + Fe2+ <=> Heme + 2 H+ (R00310, EC 4.98.1.1). Catalysed by protoporphyrin/coproporphyrin ferrochelatase: OCQ_32070.

## Reaction sequence 63 (genes listed for only part of it)
Step 1: GTP <=> 2,5-Diamino-6-(5-phospho-D-ribosylamino)pyrimidin-4(3H)-one. GTP + 4 H2O <=> Formate + 2,5-Diamino-6-(5-phospho-D-ribosylamino)pyrimidin-4(3H)-one + 2 Orthophosphate (R00425, EC 3.5.4.25). Catalysed by 3,4-dihydroxy 2-butanone 4-phosphate synthase / GTP cyclohydrolase II: OCQ_33260.
Step 2: 2,5-Diamino-6-(5-phospho-D-ribosylamino)pyrimidin-4(3H)-one <=> 5-Amino-6-(5'-phosphoribosylamino)uracil. 2,5-Diamino-6-(5-phospho-D-ribosylamino)pyrimidin-4(3H)-one + H2O <=> 5-Amino-6-(5'-phosphoribosylamino)uracil + Ammonia (R03459, EC 3.5.4.26). Catalysed by diaminohydroxyphosphoribosylaminopyrimidine deaminase / 5-amino-6-(5-phosphoribosylamino)uracil reductase: OCQ_33300.
Step 3: 5-Amino-6-(5'-phosphoribosylamino)uracil <=> 5-Amino-6-(5'-phospho-D-ribitylamino)uracil. 5-Amino-6-(5'-phospho-D-ribitylamino)uracil + NADP+ <=> 5-Amino-6-(5'-phosphoribosylamino)uracil + NADPH + H+ (R03458, EC 1.1.1.193). Catalysed by diaminohydroxyphosphoribosylaminopyrimidine deaminase / 5-amino-6-(5-phosphoribosylamino)uracil reductase: OCQ_33300.
Step 4: 5-Amino-6-(5'-phospho-D-ribitylamino)uracil <=> 5-Amino-6-(1-D-ribitylamino)uracil. Reaction R07280. No gene is listed for this step.
Step 5: New starting compound: D-Ribulose 5-phosphate <=> L-3,4-Dihydroxybutan-2-one 4-phosphate. D-Ribulose 5-phosphate <=> L-3,4-Dihydroxybutan-2-one 4-phosphate + Formate (R07281, EC 4.1.99.12). Catalysed by 3,4-dihydroxy 2-butanone 4-phosphate synthase / GTP cyclohydrolase II: OCQ_33260.
Step 6: 5-Amino-6-(1-D-ribitylamino)uracil + L-3,4-Dihydroxybutan-2-one 4-phosphate <=> 6,7-Dimethyl-8-(D-ribityl)lumazine. 5-Amino-6-(1-D-ribitylamino)uracil + L-3,4-Dihydroxybutan-2-one 4-phosphate <=> 6,7-Dimethyl-8-(D-ribityl)lumazine + 2 H2O + Orthophosphate (R04457, EC 2.5.1.78). Catalysed by 6,7-dimethyl-8-ribityllumazine synthase: OCQ_33250.
Step 7: 6,7-Dimethyl-8-(D-ribityl)lumazine <=> Riboflavin. 2 6,7-Dimethyl-8-(D-ribityl)lumazine <=> Riboflavin + 5-Amino-6-(1-D-ribitylamino)uracil (R00066, EC 2.5.1.9). Catalysed by riboflavin synthase: OCQ_33270.
Step 8: Riboflavin <=> FMN. ATP + Riboflavin <=> ADP + FMN (R00549, EC 2.7.1.26). Catalysed by riboflavin kinase / FMN adenylyltransferase: OCQ_36270.

This pathway is Metabolic pathways - Mycobacterium paraintracellulare.
KEGG pathway mir01100
